# De Novo Triacylglycerol Biosynthesis TG(8:0/21:0/i-12:0) (SMP0145785)

Organism: Mus musculus
Category: Metabolite Pathway / Metabolic

## Description
A triglyceride (TG, triacylglycerol, TAG, or triacylglyceride) is an ester derived from glycerol and three fatty acids. Triglycerides are the main constituents of body fat in humans and other animals, as well as vegetable fat. They are also present in the blood to enable the bidirectional transference of adipose fat and blood glucose from the liver, and are a major component of human skin oils. (Wikipedia) De novo biosynthesis of triglycerides is also known as the phosphatidic acid pathway, and it is mainly associated with the liver and adipose tissue. All membrane-localized enzymes are coloured dark green in the image. First, dihydroxyacetone phosphate (or glycerone phosphate) from glycolysis is used by the cytosolic enzyme glycerol-3-phosphate dehydrogenase [NAD(+)] to synthesize sn-glycerol 3-phosphate. Second, the mitochondrial outer membrane enzyme glycerol-3-phosphate acyltransferase esterifies an acyl-group to the sn-1 position of sn-glycerol 3-phosphate to form 1-acyl-sn-glycerol 3-phosphate (lysophosphatidic acid or LPA). The next three steps are localized to the endoplasmic reticulum membrane. The enzyme 1-acyl-sn-glycerol-3-phosphate acyltransferase converts LPA into phosphatidic acid (1,2-diacyl-sn-glycerol 3-phosphate) by esterifying an acyl-group to the sn-2 position of the glycerol backbone. Next, magnesium-dependent phosphatidate phosphatase catalyzes the conversion of phosphatidic acid into diacylglycerol. Last, the enzyme diacylglycerol O-acyltransferase synthesizes triacylglycerol from diacylglycerol and a fatty acyl-CoA.

## Reactions among these elements
1. Dihydroxyacetone phosphate + NADH => Glycerol 3-phosphate + NAD; catalyst: Glycerol-3-phosphate dehydrogenase [NAD(+)], cytoplasmic (Gpd1)
2. Octanoyl-CoA + Glycerol 3-phosphate => Coenzyme A + LysoPA(8:0/0:0); catalyst: Glycerol-3-phosphate acyltransferase (Gpam)
3. LysoPA(8:0/0:0) + Heneicosanoyl-CoA => Coenzyme A + PA(8:0/21:0); catalyst: 1-Acyl-sn-glycerol-3-phosphate acyltransferase
4. PA(8:0/21:0) + Water => DG(8:0/21:0/0:0) + Phosphate; catalyst: Phosphatidate phosphatase
5. DG(8:0/21:0/0:0) + Isododecanoyl-CoA => TG(8:0/21:0/i-12:0) + Coenzyme A; catalyst: Diacylglycerol O-acyltransferase

## Proteins
Glycerol-3-phosphate dehydrogenase [NAD(+)], cytoplasmic (Gpd1, P13707)

## Metabolites
Coenzyme A; DG(8:0/21:0/0:0); Dihydroxyacetone phosphate; Glycerol 3-phosphate; Heneicosanoyl-CoA; Hydrogen Ion; Isododecanoyl-CoA; LysoPA(8:0/0:0); NAD; NADH; Octanoyl-CoA; PA(8:0/21:0); Phosphate; TG(8:0/21:0/i-12:0); Water

## References
PMID 3027100, PMID 3755721, PMID 3015943, PMID 1721057, PMID 16682971, PMID 16141072, PMID 9299423, PMID 14656967, PMID 15367102, PMID 11792863, PMID 11138012, PMID 9789033